Nitrotoluene degradation in Campylobacter jejuni subsp. jejuni 00-2544
Subsystem of 1383068.3 (emmamglass/PATHGENN), a genome-scale metabolic model of Campylobacter jejuni subsp. jejuni 00-2544. It holds 3 reactions and 2 genes.
The model file names no subsystems; reactions are grouped by the subsystem or pathway that their identifiers have in BiGG, VMH, KEGG or MetaCyc, so a group may be only a fragment of its pathway.
Identifiers like poi:BOP93_21200 are KEGG genes, often of other species, which seem to stand in for this genome's matching genes.

1. rxn07804 (rxn07804_c), EC 1.-.-.-
   Trinitrotoluene + 2 NADPH + 2 H+ ⇌ 4-Hydroxylamino-2,6-dinitrotoluene + H2O + 2 NADP  (cytosol)
   Genes: poi:BOP93_21200 or arb:A9P82_08655

2. rxn07807 (rxn07807_c), EC 1.-.-.-
   2 NADH + 2 H+ + Trinitrotoluene ⇌ H2O + 2 NAD + 4-Hydroxylamino-2,6-dinitrotoluene  (cytosol)
   Genes: poi:BOP93_21200 or arb:A9P82_08655

3. rxn07832 (rxn07832_c), EC 1.-.-.-
   2 NADH + 2 H+ + Trinitrotoluene ⇌ 2-Hydroxylamino-4,6-dinitrotoluene + H2O + 2 NAD  (cytosol)
   Genes: poi:BOP93_21200 or arb:A9P82_08655